One subsystem of Path2Models BMID000000141439, a genome-scale metabolic model of Rhodopseudomonas palustris (strain ATCC BAA-98 / CGA009): 17 reactions and 13 genes.
The model assigns no subsystems; reactions are grouped by the KEGG pathway of their KEGG reaction, so a group may be only a fragment of its pathway. Arrows are two-way because the pipeline did not curate directions.

1. D-glycero-beta-D-manno-heptose-7-phosphate aldose-ketose-isomerase, EC 5.3.1.28
   sedoheptulose 7-phosphate(2-) <=> D-glycero-beta-D-manno-heptose 7-phosphate  (intracellular)
   Genes: RPA3987

2. ATP:D-glycero-beta-D-manno-heptose 7-phosphate 1-phosphotransferase, EC 2.7.1.167
   H(+) + D-glycero-beta-D-manno-heptose 1,7-bisphosphate + ADP <=> D-glycero-beta-D-manno-heptose 7-phosphate + ATP  (intracellular)
   Genes: RPA3984

3. D-glycero-beta-D-manno-heptose 1,7-bisphosphate 7-phosphohydrolase, EC 3.1.3.82
   D-glycero-beta-D-manno-heptose 1,7-bisphosphate + H2O <=> D-glycero-beta-D-manno-heptose 1-phosphate + phosphate  (intracellular)
   Genes: RPA3988

4. ATP:D-glycero-beta-D-manno-heptose 1-phosphate adenylyltransferase, EC 2.7.7.70
   H(+) + D-glycero-beta-D-manno-heptose 1-phosphate + ATP <=> diphosphate(3-) + ADP-D-glycero-D-manno-heptose(2-)  (intracellular)
   Genes: RPA3984

5. ADP-D-glycero-D-manno-heptose 6-epimerase, EC 5.1.3.20
   ADP-D-glycero-D-manno-heptose(2-) <=> ADP-L-glycero-beta-D-manno-heptose  (intracellular)
   Genes: RPA3985

6. CTP:3-deoxy-D-manno-octulosonate cytidylyltransferase, EC 2.7.7.38
   H(+) + diphosphate(3-) + CMP-3-deoxy-D-manno-octulosonate <=> CTP(3-) + 3-deoxy-D-manno-octulosonate  (intracellular)
   Genes: RPA3694

7. R05146, EC 2.3.1.-
   (KDO)2-(lauroyl)-lipid IVA + holo-[acyl-carrier protein] <=> a dodecanoyl-[acp] + (KDO)2-lipid IVA  (intracellular)
   Genes: RPA2017

8. CMP-3-deoxy-D-manno-oct-2-ulosonate:(KDO)-lipid IVA 3-deoxy-D-manno-oct-2-ulosonate transferase, EC 2.4.99.13
   H(+) + CMP + (KDO)2-lipid IVA <=> (KDO)-lipid IVA + CMP-3-deoxy-D-manno-octulosonate  (intracellular)
   Genes: RPA1158

9. CMP-3-deoxy-D-manno-oct-2-ulosonate:lipid IVA 3-deoxy-D-manno-oct-2-ulosonate transferase, EC 2.4.99.12
   H(+) + (KDO)-lipid IVA + CMP <=> lipid IVA(4-) + CMP-3-deoxy-D-manno-octulosonate  (intracellular)
   Genes: RPA1158

10. ATP:2,3,2',3'-tetrakis(3-hydroxytetradecanoyl)-D-glucosaminyl-beta-D-1,6-glucosaminyl-alpha-phosphate 4-O'-phosphotransferase, EC 2.7.1.130
   H(+) + lipid IVA(4-) + ADP <=> lipid A disaccharide + ATP  (intracellular)
   Genes: RPA1159

11. UDP-2,3-bis(3-hydroxytetradecanoyl)glucosamine:2,3-bis-(3-hydroxytetradecanoyl)-alpha-D-glucosaminyl-1-phosphate 2,3-bis(3-hydroxytetradecanoyl)-glucosaminyltransferase, EC 2.4.1.182
   H(+) + lipid A disaccharide + UDP <=> UDP-2,3-bis(3-hydroxytetradecanoyl)-D-glucosamine(2-) + lipid X(2-)  (intracellular)
   Genes: RPA2909

12. (3R)-3-hydroxymyristoyl-[acyl-carrier protein]:UDP-3-O-[(3R)-3-hydroxymyristoyl]-alpha-D-glucosamine N-acetyltransferase, EC 2.3.1.191
   UDP-2,3-bis(3-hydroxytetradecanoyl)-D-glucosamine(2-) + holo-[acyl-carrier protein] <=> (3R)-3-Hydroxytetradecanoyl-[acyl-carrier protein] + UDP-3-O-[(3R)-3-hydroxytetradecanoyl]-D-glucosamine(1-)  (intracellular)
   Genes: RPA2913

13. (R)-3-Hydroxytetradecanoly-[acyl-carrier-protein]:UDP-N-acetyl-glucosamine 3-O-(3-hydroxytetradecanoyl)transferase, EC 2.3.1.129
   UDP-3-O-[(3R)-3-hydroxytetradecanoyl]-N-acetyl-alpha-D-glucosamine + holo-[acyl-carrier protein] <=> (3R)-3-Hydroxytetradecanoyl-[acyl-carrier protein] + UDP-N-acetyl-alpha-D-glucosamine(2-)  (intracellular)
   Genes: RPA2911

14. UDP-3-O-[(3R)-3-hydroxymyristoyl]-N-acetylglucosamine amidohydrolase, EC 3.5.1.108
   H2O + UDP-3-O-[(3R)-3-hydroxytetradecanoyl]-N-acetyl-alpha-D-glucosamine <=> UDP-3-O-[(3R)-3-hydroxytetradecanoyl]-D-glucosamine(1-) + acetate  (intracellular)
   Genes: RPA3521

15. phosphoenolpyruvate:D-arabinose-5-phosphate C-(1-carboxyvinyl)transferase (phosphate-hydrolysing, 2-carboxy-2-oxoethyl-forming), EC 2.5.1.55, 4.1.2.16
   D-arabinose 5-phosphate + H2O + phosphoenolpyruvate <=> 8-phosphonato-3-deoxy-D-manno-oct-2-ulosonate(3-) + phosphate  (intracellular)
   Genes: RPA2879

16. D-glycero-alpha-D-manno-heptose 1,7-bisphosphate 7-phosphohydrolase, EC 3.1.3.83
   H2O + D-glycero-alpha-D-manno-heptose 1,7-bisphosphate <=> D-glycero-alpha-D-manno-heptose 1-phosphate + phosphate  (intracellular)
   Genes: RPA3988

17. D-glycero-alpha-D-manno-heptose 7-phosphate aldose-ketose-isomerase, EC 5.3.1.28
   sedoheptulose 7-phosphate(2-) <=> D-glycero-alpha-D-manno-heptose 7-phosphate  (intracellular)
   Genes: RPA3987

Genes: RPA3694, RPA1159, RPA2909, RPA3987, RPA3988, RPA3984, RPA2017, RPA1158, RPA3985, RPA2879, RPA2913, RPA3521, RPA2911

Subsystem: Lipopolysaccharide biosynthesis